Cardiolipin Biosynthesis CL(15:0/15:0/17:0/a-21:0) (SMP0204395)

Organism: Homo sapiens
Category: Metabolite Pathway / Metabolic

Summary
Cardiolipin (CL) is an important component of the inner mitochondrial membrane where it constitutes about 20% of the total lipid composition. It is essential for the optimal function of numerous enzymes that are involved in mitochondrial energy metabolism (Wikipedia). Cardiolipin biosynthesis occurs mainly in the mitochondria, but there also exists an alternative synthesis route for CDP-diacylglycerol that takes place in the endoplasmic reticulum. This second route may supplement this pathway. All membrane-localized enzymes are coloured dark green in the image. First, dihydroxyacetone phosphate (or glycerone phosphate) from glycolysis is used by the cytosolic enzyme glycerol-3-phosphate dehydrogenase [NAD(+)] to synthesize sn-glycerol 3-phosphate. Second, the mitochondrial outer membrane enzyme glycerol-3-phosphate acyltransferase esterifies an acyl-group to the sn-1 position of sn-glycerol 3-phosphate to form 1-acyl-sn-glycerol 3-phosphate (lysophosphatidic acid or LPA). Third, the enzyme 1-acyl-sn-glycerol-3-phosphate acyltransferase converts LPA into phosphatidic acid (PA or 1,2-diacyl-sn-glycerol 3-phosphate) by esterifying an acyl-group to the sn-2 position of the glycerol backbone. PA is then transferred to the inner mitochondrial membrane to continue cardiolipin synthesis. Fourth, magnesium-dependent phosphatidate cytidylyltransferase catalyzes the conversion of PA into CDP-diacylglycerol. Fifth, CDP-diacylglycerol--glycerol-3-phosphate 3-phosphatidyltransferase synthesizes phosphatidylglycerophosphate (PGP). Sixth, phosphatidylglycerophosphatase and protein-tyrosine phosphatase dephosphorylates PGP to form phosphatidylglycerol (PG). Last, cardiolipin synthase catalyzes the synthesis of cardiolipin by transferring a phosphatidyl group from a second CDP-diacylglycerol to PG. It requires a divalent metal cation cofactor.

References
PMID 16678169, PMID 21173190, PMID 22409430, PMID 16460752, PMID 24549054, PMID 7772607, PMID 14702039, PMID 17974005